AGORA2 Clostridium tyrobutyricum DSM 2637: Fatty acid oxidation
Organism: Clostridium tyrobutyricum DSM 2637
9 reactions and 7 genes.

1. acetyl-CoA C-acyltransferase (butanoyl-CoA) (r) (ACACT2r), EC 2.3.1.16
   Acetyl-CoA + Butanoyl-CoA <=> 3-Oxohexanoyl-CoA + Coenzyme A  (cytosol)
   Genes: (g.207086.CDS.660 or g.207086.CDS.19) or (g.207086.CDS.19 or g.207086.CDS.660)

2. acetyl-CoA C-acyltransferase (hexanoyl-CoA) (r) (ACACT3r), EC 2.3.1.16
   Acetyl-CoA + Hexanoyl-CoA (n-C6:0CoA) <=> 3-Oxooctanoyl-CoA + Coenzyme A  (cytosol)
   Genes: g.207086.CDS.660 or g.207086.CDS.19

3. acetyl-CoA C-acyltransferase (octanoyl-CoA) (r) (ACACT4r), EC 2.3.1.16
   Acetyl-CoA + Octanoyl-CoA (n-C8:0CoA) <=> 3-Oxodecanoyl-CoA + Coenzyme A  (cytosol)
   Genes: g.207086.CDS.660 or g.207086.CDS.19

4. acetyl-CoA C-acyltransferase (decanoyl-CoA) (r) (ACACT5r), EC 2.3.1.16
   Acetyl-CoA + Decanoyl-CoA (n-C10:0CoA) <=> 3-Oxododecanoyl-CoA + Coenzyme A  (cytosol)
   Genes: g.207086.CDS.660 or g.207086.CDS.19

5. acetyl-CoA C-acyltransferase (dodecanoyl-CoA) (r) (ACACT6r), EC 2.3.1.16
   Acetyl-CoA + Dodecanoyl-CoA (n-C12:0CoA) <=> 3-Oxotetradecanoyl-CoA + Coenzyme A  (cytosol)
   Genes: g.207086.CDS.660 or g.207086.CDS.19

6. acetyl-CoA C-acyltransferase (tetradecanoyl-CoA) (r) (ACACT7r), EC 2.3.1.16
   Acetyl-CoA + Tetradecanoyl-CoA (n-C14:0CoA) <=> 3-oxopalmitoyl-CoA(4-) + Coenzyme A  (cytosol)
   Genes: g.207086.CDS.19 or g.207086.CDS.660

7. Acetyl Coenzyme A Carboxylase (ACCOAC), EC 6.4.1.2
   Acetyl-CoA + ATP + Bicarbonate => ADP + proton + Malonyl-CoA + hydrogenphosphate  (cytosol)
   Genes: g.207086.CDS.1135

8. Malonyl Coenzyme A-Acp Transacylase (MCOATA), EC 2.3.1.85
   acyl carrier protein + Malonyl-CoA <=> Coenzyme A + Malonyl-[acyl-carrier protein]  (cytosol)
   Genes: g.207086.CDS.2726

9. Acetyl Coenzyme A Acp Transacylase (ACOATA), EC 2.3.1.38
   acyl carrier protein + Acetyl-CoA <=> Acetyl-ACP + Coenzyme A  (cytosol)
   Genes: (g.207086.CDS.2420 or g.207086.CDS.1909) and g.207086.CDS.2183

Genes: g.207086.CDS.660, g.207086.CDS.19, g.207086.CDS.1135, g.207086.CDS.2420, g.207086.CDS.1909, g.207086.CDS.2183, g.207086.CDS.2726